Caenorhabditis_elegans_metabolic_network_model_iCEL1273 (ImNotaGit/MTA): Pentose phosphate pathway
Organism: Caenorhabditis elegans
15 reactions and 13 genes.

- beta-D-glucose 6-phosphate + NADP+ <=> 6-phospho-D-glucono-1,5-lactone + NADPH + H+ in the cytosol. beta-D-Glucose-6-phosphate:NADP+ 1-oxoreductase, encoded by gspd-1.
- 6-phospho-D-glucono-1,5-lactone + H2O => 6-Phospho-D-gluconate + H+ in the cytosol. 6-Phospho-D-glucono-1,5-lactone lactonohydrolase, encoded by Y57G11C.3.
- 6-Phospho-D-gluconate + NADP+ => D-Ribulose 5-phosphate + CO2 + NADPH in the cytosol. 6-phospho-D-gluconate:NADP+ 2-oxidoreductase (decarboxylating), encoded by T25B9.9.
- D-Ribulose 5-phosphate <=> D-Xylulose 5-phosphate in the cytosol. D-Ribulose-5-phosphate 3-epimerase, encoded by F08F8.7.
- Sedoheptulose 7-phosphate + Glyceraldehyde 3-phosphate <=> alpha-D-Ribose 5-phosphate + D-Xylulose 5-phosphate in the cytosol. Sedoheptulose-7-phosphate:D-glyceraldehyde-3-phosphate glycolaldehyde transferase, encoded by tkt-1.
- alpha-D-Ribose 5-phosphate <=> D-Ribulose 5-phosphate in the cytosol. D-ribose-5-phosphate aldose-ketose-isomerase, encoded by rpia-1.
- ATP + alpha-D-Ribose 5-phosphate <=> AMP + 5-Phospho-alpha-D-ribose 1-diphosphate + H+ in the cytosol. ATP:D-ribose-5-phosphate diphosphotransferase, encoded by prps-1 [R151.2].
- alpha-D-Ribose 1-phosphate <=> alpha-D-Ribose 5-phosphate in the cytosol. D-Ribose 1,5-phosphomutase, encoded by (pgm-1 [R05F9.6] or pgm-2 [Y43F4B.5]) or pgm-2 [Y43F4B.5].
- D-Fructose 6-phosphate + Glyceraldehyde 3-phosphate <=> D-Erythrose 4-phosphate + D-Xylulose 5-phosphate in the cytosol. beta-D-Fructose 6-phosphate:D-glyceraldehyde-3-phosphate glycolaldehyde transferase, encoded by tkt-1.
- Sedoheptulose 7-phosphate + Glyceraldehyde 3-phosphate <=> D-Erythrose 4-phosphate + D-Fructose 6-phosphate in the cytosol. sedoheptulose-7-phosphate:D-glyceraldehyde-3-phosphate glyceronetransferase, encoded by tald-1 [Y24D9A.8].
- ATP + D-Gluconate => ADP + 6-Phospho-D-gluconate + H+ in the cytosol. ATP:D-Gluconate 6-phosphotransferase, encoded by F26D11.1.
- ATP + D-Ribose => ADP + alpha-D-Ribose 5-phosphate + H+ in the cytosol. ATP:D-ribose 5-phosphotransferase, encoded by F07A11.5.
- ATP + Deoxyribose => 2-Deoxy-D-ribose 5-phosphate + ADP + H+ in the cytosol. 2-Deoxy-D-ribose 5-phosphate + ADP = Deoxyribose + ATP, encoded by F07A11.5.
- 2-Deoxy-D-ribose 5-phosphate <=> Glyceraldehyde 3-phosphate + Acetaldehyde in the cytosol. 2-deoxy-D-ribose-5-phosphate acetaldehyde-lyase (D-glyceraldehyde-3-phosphate-forming), encoded by F09E5.3.
- 2-Deoxy-D-ribose 1-phosphate <=> 2-Deoxy-D-ribose 5-phosphate in the cytosol. 2-deoxy-D-ribose 1-phosphate 1,5-phosphomutase, encoded by pgm-2 [Y43F4B.5].